One subsystem of Clostridium sp. SS2/1 (cgj-tang/MAMBO_MCMC_run), a genome-scale metabolic model of Clostridium sp. SS2/1: 7 reactions and 7 genes.
The model file names no subsystems; reactions are grouped by the subsystem or pathway that their identifiers have in BiGG, VMH, KEGG or MetaCyc, so a group may be only a fragment of its pathway.

1. O-acetylhomoserine (thiol)-lyase, EC 2.5.1.49
   O-Acetyl-L-homoserine + Hydrogen sulfide -> acetate + H+ + L-homocysteine  (cytosol)
   Genes: 411484.7.peg.1642 [g66] or 411484.7.peg.519 [g67]

2. homocysteine S-methyltransferase, EC 2.1.1.10
   S-Adenosyl-L-methionine + L-homocysteine -> S-Adenosyl-L-homocysteine + H+ + L-methionine  (cytosol)
   Genes: 411484.7.peg.774 [g378]

3. methionine adenosyltransferase, EC 1.1.1.40
   ATP + H2O + L-methionine -> S-Adenosyl-L-methionine + phosphate + Diphosphate  (cytosol)
   Genes: 0000000.0.peg.1864 [g462]

4. homoserine O-succinyltransferase, EC 2.3.1.46
   L-homoserine + Succinyl-CoA -> CoA + O-Succinyl-L-homoserine  (cytosol)
   Genes: 0000000.0.peg.45 [g396]

5. O-succinylhomoserine lyase (H2S), irreversible, EC 4.2.99.9
   Hydrogen sulfide + O-Succinyl-L-homoserine -> H+ + L-homocysteine + Succinate  (cytosol)
   Genes: 411484.7.peg.1161 [g463]

6. O-succinylhomoserine lyase (elimination), reversible, EC 4.2.99.9
   H2O + O-Succinyl-L-homoserine <-> 2-Oxobutanoate + H+ + Ammonium + Succinate  (cytosol)
   Genes: 0000000.0.peg.1161 [g637]

7. O-Acetyl-L-homoserine succinate-lyase (adding cysteine), EC 2.5.1.48
   O-Acetyl-L-homoserine + L-cysteine -> acetate + L-cystathionine + H+  (cytosol)
   Genes: 411484.7.peg.1161 [g463]

Genes: 411484.7.peg.1642, 411484.7.peg.519, 411484.7.peg.774, 0000000.0.peg.45, 0000000.0.peg.1864, 411484.7.peg.1161, 0000000.0.peg.1161

Subsystem: Methionine Metabolism